Threonine and Lysine Metabolism in Escherichia coli str. K-12 substr. MG1655
Subsystem of EX_acgam_e13.33-EX_phe__L_e15.0Context_Model (extrevaro/e-merlin), a genome-scale metabolic model of Escherichia coli str. K-12 substr. MG1655. It holds 15 reactions and 16 genes.
The model file names no subsystems; reactions are grouped by the subsystem or pathway that their identifiers have in BiGG, VMH, KEGG or MetaCyc, so a group may be only a fragment of its pathway.

1. Aspartate kinase (ASPK), EC 2.7.2.4
   L-Aspartate + ATP C10H12N5O13P3 ⇌ 4-Phospho-L-aspartate + ADP C10H12N5O10P2  (cytosol)
   Genes: thrA [b0002] or metL [b3940] or lysC [b4024]

2. Aspartate-semialdehyde dehydrogenase (ASAD), EC 1.2.1.11
   L-Aspartate 4-semialdehyde + Nicotinamide adenine dinucleotide phosphate + Phosphate ⇌ 4-Phospho-L-aspartate + H+ + Nicotinamide adenine dinucleotide phosphate - reduced  (cytosol)
   Genes: asd [b3433]

3. Homoserine dehydrogenase (NADPH) (HSDy), EC 1.1.1.3
   L-Homoserine + Nicotinamide adenine dinucleotide phosphate ⇌ L-Aspartate 4-semialdehyde + H+ + Nicotinamide adenine dinucleotide phosphate - reduced  (cytosol)
   Genes: thrA [b0002] or metL [b3940]

4. Dihydrodipicolinate synthase (DHDPS)
   L-Aspartate 4-semialdehyde + Pyruvate → 2,3-Dihydrodipicolinate + 2 H2O + H+  (cytosol)
   Genes: dapA [b2478]

5. Dihydrodipicolinate reductase (NADPH) (DHDPRy), EC 1.3.1.26
   2,3-Dihydrodipicolinate + H+ + Nicotinamide adenine dinucleotide phosphate - reduced → Nicotinamide adenine dinucleotide phosphate + 2,3,4,5-Tetrahydrodipicolinate  (cytosol)
   Genes: dapB [b0031]

6. Tetrahydrodipicolinate succinylase (THDPS), EC 2.3.1.117
   H2O + Succinyl-CoA + 2,3,4,5-Tetrahydrodipicolinate → Coenzyme A + N-Succinyl-2-L-amino-6-oxoheptanedioate  (cytosol)
   Genes: dapD [b0166]

7. Succinyldiaminopimelate transaminase (SDPTA), EC 2.6.1.17
   2-Oxoglutarate + N-Succinyl-LL-2,6-diaminoheptanedioate ⇌ L-Glutamate + N-Succinyl-2-L-amino-6-oxoheptanedioate  (cytosol)
   Genes: argD [b3359]

8. Homoserine kinase (HSK), EC 2.7.1.39
   ATP C10H12N5O13P3 + L-Homoserine → ADP C10H12N5O10P2 + H+ + O-Phospho-L-homoserine  (cytosol)
   Genes: thrB [b0003]

9. Threonine synthase (THRS), EC 4.2.3.1
   H2O + O-Phospho-L-homoserine → Phosphate + L-Threonine  (cytosol)
   Genes: thrC [b0004]

10. Threonine aldolase (THRA), EC 4.1.2.48, 4.1.2.5
   L-Threonine → Acetaldehyde + Glycine  (cytosol)
   Genes: ltaE [b0870] or glyA [b2551]

11. Succinyl-diaminopimelate desuccinylase (SDPDS), EC 3.5.1.18
   H2O + N-Succinyl-LL-2,6-diaminoheptanedioate → LL-2,6-Diaminoheptanedioate + Succinate  (cytosol)
   Genes: dapE [b2472]

12. Diaminopimelate epimerase (DAPE), EC 5.1.1.7
   LL-2,6-Diaminoheptanedioate ⇌ Meso-2,6-Diaminoheptanedioate  (cytosol)
   Genes: dapF [b3809]

13. Diaminopimelate decarboxylase (DAPDC), EC 4.1.1.20
   Meso-2,6-Diaminoheptanedioate + H+ → CO2 + L-Lysine  (cytosol)
   Genes: lysA [b2838]

14. Phospho-L-threonine phosphatase (periplasmic) (PTHRpp), EC 3.1.3
   H2O + L-Threonine O-3-phosphate → Phosphate + L-Threonine  (periplasm)
   Genes: aphA [b4055]

15. L-allo-Threonine Aldolase (THRA2)
   L-Allo-threonine → Acetaldehyde + Glycine  (cytosol)
   Genes: ltaE [b0870] or glyA [b2551]